Organism: Shewanella denitrificans (strain OS217 / ATCC BAA-1090 / DSM 15013)
Category: Metabolite Pathway / Metabolic
Propagated by homology from SMP0641413

Summary
Phospholipids are membrane components in E. coli. The major phospholipids of E. coli are phosphatidylethanolamine, phosphatidylglycerol, and cardiolipin. All phospholipids contain sn-glycerol-3-phosphate esterified with fatty acids at the sn-1 and sn-2 positions. The reaction starts from a glycerone phosphate (dihydroxyacetone phosphate) produced in glycolysis. The glycerone phosphate is transformed into an sn-glycerol 3-phosphate (glycerol 3 phosphate) by NADPH-driven glycerol-3-phosphate dehydrogenase. sn-Glycerol 3-phosphate is transformed to a 1-acyl-sn-glycerol 3-phosphate (lysophosphatidic acid). This can be achieved by an sn-glycerol-3-phosphate acyltransferase that interacts either with a long-chain acyl-CoA or with an acyl-[acp]. The 1-acyl-sn-glycerol 3-phosphate is transformed into a 1,2-diacyl-sn-glycerol 3-phosphate (phosphatidic acid) through a 1-acylglycerol-3-phosphate O-acyltransferase. This compound is then converted into a CPD-diacylglycerol through a CTP phosphatidate cytididyltransferase. CPD-diacylglycerol can be transformed either into an L-1-phosphatidylserine or an L-1-phosphatidylglycerol-phosphate through a phosphatidylserine synthase or a phosphatidylglycerophosphate synthase, respectively. The L-1-phosphatidylserine transforms into L-1-phosphatidylethanolamine through a phosphatidylserine decarboxylase. On the other hand, L-1-phosphatidylglycerol-phosphate gets transformed into an L-1-phosphatidyl-glycerol through a phosphatidylglycerophosphatase. These 2 products combine to produce a cardiolipin and an ethanolamine. The L-1 phosphatidyl-glycerol can also interact with cardiolipin synthase resulting in a glycerol and a cardiolipin.

Pathway: Cardiolipin Biosynthesis CL(16:0/16:0/14:0/18:1(9Z)) (SMP0676932)